S30_minglc_871_04-11-2021 (andreas-wagner-uzh/community-assembly-2022): Glycerophospholipid metabolism
Organism: an organism or community that the file does not name
3 reactions.
The model file names no subsystems; reactions are grouped by the subsystem or pathway that their identifiers have in BiGG, VMH, KEGG or MetaCyc, so a group may be only a fragment of its pathway.

1. sn-Glycerol-3-phosphate:oxygen 2-oxidoreductase
   O2 + Glycerol-3-phosphate <=> H2O2 + Glycerone-phosphate  (cytosol)

2. Phosphocholine phosphohydrolase
   H2O + Phosphocholine => Phosphate + chol  (cytosol)

3. Acetylcholine aectylhydrolase
   H2O + Acetylcholine => Acetate + chol  (cytosol)